One subsystem of SRR9206252.asm1 (Gibbons-Lab/2021_microbiome_course_data), a genome-scale metabolic model of an organism or community that the file does not name: 4 reactions and 1 gene.
The model file names no subsystems; reactions are grouped by the subsystem or pathway that their identifiers have in BiGG, VMH, KEGG or MetaCyc, so a group may be only a fragment of its pathway.

- CoA + R Mevalonate + 2 NADP+ <-> 2 H+ + Hydroxymethylglutaryl CoA + 2 NADPH in the cytosol. Hydroxymethylglutaryl CoA reductase (EC 1.1.1.34), no gene assigned.
- ATP + R Mevalonate -> R 5 Phosphomevalonate + ADP + H+ in the cytosol. Mevalonate kinase  atp (EC 2.7.1.36), encoded by k141_36_78.
- R 5 Phosphomevalonate + ATP -> R 5 Diphosphomevalonate + ADP in the cytosol. Phosphomevalonate kinase (EC 2.7.4.2), no gene assigned.
- R 5 Diphosphomevalonate + ATP -> ADP + CO2 + Isopentenyl diphosphate + Phosphate in the cytosol. Diphosphomevalonate decarboxylase (EC 4.1.1.33), no gene assigned.

Subsystem: Sterol Biosynthesis